Phenylalanine metabolism in Campylobacter gracilis
Subsystem of 824.5 (emmamglass/PATHGENN), a genome-scale metabolic model of Campylobacter gracilis. It holds 9 reactions and 13 genes.
The model file names no subsystems; reactions are grouped by the subsystem or pathway that their identifiers have in BiGG, VMH, KEGG or MetaCyc, so a group may be only a fragment of its pathway.
Identifiers like crx:CRECT_1183 are KEGG genes, often of other species, which seem to stand in for this genome's matching genes.

reaction | equation | compartment | EC | gene rule | PMID
2-hydroxy-6-ketononotrienedioate hydrolase | 2-Hydroxy-6-ketononatrienedioate + H2O -> Oxopent-4-enoate + H+ + Fumarate | cytosol | 3.7.1.-, 3.7.1.14 | crx:CRECT_1183 | -
2-Hydroxy-6-Oxonona-2,4-Diene-1,9-Dioate Succinylhydrolase | 2-Hydroxy-6-oxonona-2,4-diene-1,9-dioate + H2O -> Succinate + H+ + Oxopent-4-enoate | cytosol | 3.7.1.-, 3.7.1.14 | crx:CRECT_1183 | -
N-Benzoylglycine amidohydrolase | Hippurate + H2O <-> Benzoate + Glycine | cytosol | 3.5.1.32 | serm:CLM71_11395 | -
2-phenylacetamide amidohydrolase | 2-Phenylacetamide + H2O + H+ <-> NH3 + PACT | cytosol | 3.5.1.4 | lagg:B0E33_10030 or vei:Veis_0353 | -
Phenylacetate-Coa Ligase | PACT + ATP + CoA -> Phenylacetyl-CoA + PPi + AMP + 2 H+ | cytosol | 6.2.1.30 | dba:Dbac_1405 or cgra:CGRAC_0732 | -
phenylacetyl-CoA:quinone oxidoreductase | H2O + 2 Chinone + Phenylacetyl-CoA <-> Phenylglyoxylyl-CoA + 2 Quinol | cytosol | 1.17.5.1 | azo:azo1947 or shd:SUTH_01621 or acom:CEW83_03760 | -
phenylglyoxylyl-CoA hydrolase | H2O + Phenylglyoxylyl-CoA -> Benzoylformate + CoA + H+ | cytosol | 3.1.2.25 | azo:azo1947 or shd:SUTH_01621 or acom:CEW83_03760 | -
D-Phenylalanine:2-oxoglutarate aminotransferase | D-Phenylalanine + 2-Oxoglutarate <-> Phenylpyruvate + D-Glutamate | cytosol | 2.6.1.21 | cgra:CGRAC_1036 | -
Phenylalanine Transaminase | L-Glutamate + Phenylpyruvate <-> 2-Oxoglutarate + L-Phenylalanine | cytosol | 2.6.1.1, 2.6.1.5, 2.6.1.57 | cgra:CGRAC_0733 or cgra:CGRAC_1213 or cgra:CGRAC_0433 | -